One subsystem of AGORA2 Escherichia coli KTE96, a genome-scale metabolic model of Escherichia coli KTE96, version 2.01: 9 reactions and 8 genes.

1. Ferrochelatase, Cytosol
   Fe2+ + Protoporphyrin => 2 H+ + Protoheme  (cytosol)
   Genes: A1WG_RS06790

2. Heme O synthase, EC 2.5.1.-
   Farnesyl diphosphate + H2O + Protoheme => Heme O + Diphosphate  (cytosol)
   Genes: A1WG_RS07020

3. glutamate-1-semialdehyde aminotransferase, EC 5.4.3.8
   L-Glutamate 1-semialdehyde <=> 5-Amino-4-oxopentanoate  (cytosol)
   Genes: A1WG_RS08495

4. Porphobilinogen Synthase, EC 4.2.1.24
   2 5-Amino-4-oxopentanoate => 2 H2O + H+ + Porphobilinogen  (cytosol)
   Genes: A1WG_RS07285

5. Hydroxymethylbilane Synthase, EC 2.5.1.61, 4.3.1.8
   H2O + 4 Porphobilinogen => Hydroxymethylbilane + 4 Ammonium  (cytosol)
   Genes: A1WG_RS12880

6. Uroporphyrinogen-Iii Synthase, EC 4.2.1.75
   Hydroxymethylbilane => H2O + Uroporphyrinogen III  (cytosol)
   Genes: A1WG_RS12885

7. Uroporphyrinogen Decarboxylase (Uroporphyrinogen Iii), EC 4.1.1.37
   4 H+ + Uroporphyrinogen III => 4 CO2 + Coproporphyrinogen III  (cytosol)
   Genes: A1WG_RS14370

8. Coproporphyrinogen Oxidase (O2 Required), EC 1.3.3.3
   Coproporphyrinogen III + 2 H+ + O2 => 2 CO2 + 2 H2O + Protoporphyrinogen IX  (cytosol)
   Genes: A1WG_RS18800

9. uroporphyrinogen decarboxylase (uroporphyrinogen I), EC 4.1.1.37
   UroporphyrinogenI + 4 H+ => 4 CO2 + Coproporphyrinogen I  (cytosol)
   Genes: A1WG_RS14370

Subsystem: Heme synthesis